Transport, periplasmatic in Bacteroides sp 2 1 33B (part 3 of 3)
Subsystem of AGORA2 Bacteroides sp 2 1 33B, a genome-scale metabolic model of Bacteroides sp 2 1 33B, version 2.01. It holds 524 reactions.

350. Nitrosochloramphenicol transport, reversible, hypothetical reaction, periplasmatic
   Nitrosochloramphenicol [periplasm] <-> Nitrosochloramphenicol [cytosol]

351. Transport of Ammonium ion, periplasmatic
   Ammonium [periplasm] <-> Ammonium [cytosol]

352. Ammonium diffusion extracellular to periplasm
   Ammonium [extracellular space] <-> Ammonium [periplasm]

353. Nitrite diffusion extracellular to periplasm
   Nitrite [extracellular space] <-> Nitrite [periplasm]

354. Nitrate diffusion extracellular to periplasm
   Nitrate [extracellular space] <-> Nitrate [periplasm]

355. Nisoldipine (M5) Glucuronide diffusion extracellular to periplasm
   Nisoldipine (M5) Glucuronide [extracellular space] <-> Nisoldipine (M5) Glucuronide [periplasm]

356. Nisoldipine (M5) diffusion extracellular to periplasm
   Nisoldipine (M5) [extracellular space] <-> Nisoldipine (M5) [periplasm]

357. Norverapamil Glucuronide diffusion extracellular to periplasm
   Norverapamil Glucuronide [extracellular space] <-> Norverapamil Glucuronide [periplasm]

358. Norverapamil diffusion extracellular to periplasm
   Norverapamil [extracellular space] <-> Norverapamil [periplasm]

359. Nitrazepam, Benzalin, Neozepam diffusion extracellular to periplasm
   Nitrazepam, Benzalin, Neozepam [extracellular space] <-> Nitrazepam, Benzalin, Neozepam [periplasm]

360. Nitrazepam transport, reversible, hypothetical reaction, periplasmatic
   Nitrazepam, Benzalin, Neozepam [periplasm] <-> Nitrazepam, Benzalin, Neozepam [cytosol]

361. N-Hydroxylated Phenacetin Glucuronide diffusion extracellular to periplasm
   N-Hydroxylated Phenacetin Glucuronide [extracellular space] <-> N-Hydroxylated Phenacetin Glucuronide [periplasm]

362. N-Hydroxylated Phenacetin diffusion extracellular to periplasm
   N-Hydroxylated Phenacetin [extracellular space] <-> N-Hydroxylated Phenacetin [periplasm]

363. O2 diffusion extracellular to periplasm
   O2 [extracellular space] <-> O2 [periplasm]

364. O2 Transport (Diffusion), periplasmatic
   O2 [periplasm] <-> O2 [cytosol]

365. O-Desmethylepigalantamine Glucuronide diffusion extracellular to periplasm
   O-Desmethylepigalantamine Glucuronide [extracellular space] <-> O-Desmethylepigalantamine Glucuronide [periplasm]

366. O-Desmethylepigalantamine diffusion extracellular to periplasm
   O-Desmethylepigalantamine [extracellular space] <-> O-Desmethylepigalantamine [periplasm]

367. O-Desmethylgalantamine Glucuronide diffusion extracellular to periplasm
   O-Desmethylgalantamine Glucuronide [extracellular space] <-> O-Desmethylgalantamine Glucuronide [periplasm]

368. O-Desmethylgalantamine diffusion extracellular to periplasm
   O-Desmethylgalantamine [extracellular space] <-> O-Desmethylgalantamine [periplasm]

369. Etravarine Monohydroxylated Glucuronide (M7) diffusion extracellular to periplasm
   Etravarine Monohydroxylated Glucuronide (M7) [extracellular space] <-> Etravarine Monohydroxylated Glucuronide (M7) [periplasm]

370. Etravarine Monohydroxylated (M1, M2, M3) diffusion extracellular to periplasm
   Etravarine Monohydroxylated (M1, M2, M3) [extracellular space] <-> Etravarine Monohydroxylated (M1, M2, M3) [periplasm]

371. Phenobarbital O-Glucuronide diffusion extracellular to periplasm
   Phenobarbital O-Glucuronide [extracellular space] <-> Phenobarbital O-Glucuronide [periplasm]

372. P-Hydroxyphenobarbital diffusion extracellular to periplasm
   P-Hydroxyphenobarbital [extracellular space] <-> P-Hydroxyphenobarbital [periplasm]

373. Lead diffusion extracellular to periplasm
   Lead [extracellular space] <-> Lead [periplasm]

374. Lead (Pb+2) ABC transporter, periplasmatic
   ATP [cytosol] + H2O [cytosol] + Lead [cytosol] -> ADP [cytosol] + H+ [cytosol] + Lead [periplasm] + phosphate [cytosol]

375. 3-(3-Hydroxyphenyl)Propionate Glucuronide diffusion extracellular to periplasm
   3-(3-Hydroxyphenyl)Propionate Glucuronide [extracellular space] <-> 3-(3-Hydroxyphenyl)Propionate Glucuronide [periplasm]

376. p-hydroxyphenylpropionic acid diffusion extracellular to periplasm
   p-hydroxyphenylpropionic acid [extracellular space] <-> p-hydroxyphenylpropionic acid [periplasm]

377. Phenacetin Glucuronide diffusion extracellular to periplasm
   Phenacetin Glucuronide [extracellular space] <-> Phenacetin Glucuronide [periplasm]

378. Pimelate diffusion extracellular to periplasm
   Pimelate [extracellular space] <-> Pimelate [periplasm]

379. pimelate transport via diffusion, reversible, periplasmatic
   Pimelate [periplasm] <-> Pimelate [cytosol]

380. phosphate transport via ABC system, periplasmatic
   ATP [cytosol] + H2O [cytosol] + phosphate [periplasm] -> ADP [cytosol] + H+ [cytosol] + 2 phosphate [cytosol]

381. PIt6b irreversible, periplasmatic
   H+ [periplasm] + phosphate [periplasm] -> H+ [cytosol] + phosphate [cytosol]

382. PIt7ir, periplasmatic
   3 Sodium [periplasm] + phosphate [periplasm] -> 3 Sodium [cytosol] + phosphate [cytosol]

383. hydrogenphosphate diffusion extracellular to periplasm
   phosphate [extracellular space] <-> phosphate [periplasm]

384. Propionate transport via proton symport reversible, periplasmatic
   H+ [cytosol] + Propionate [cytosol] <-> H+ [periplasm] + Propionate [periplasm]

385. propionate diffusion extracellular to periplasm
   Propionate [extracellular space] <-> Propionate [periplasm]

386. Diphosphate export via proton symport, periplasmatic
   H+ [cytosol] + Diphosphate [cytosol] -> H+ [periplasm] + Diphosphate [periplasm]

387. Diphosphate diffusion extracellular to periplasm
   Diphosphate [extracellular space] <-> Diphosphate [periplasm]

388. Probenecid Acyl Beta-D-Glucuronide diffusion extracellular to periplasm
   Probenecid Acyl Beta-D-Glucuronide [extracellular space] <-> Probenecid Acyl Beta-D-Glucuronide [periplasm]

389. Probenecid diffusion extracellular to periplasm
   Probenecid [extracellular space] <-> Probenecid [periplasm]

390. Prontosil Glucuronide diffusion extracellular to periplasm
   Prontosil Glucuronide [extracellular space] <-> Prontosil Glucuronide [periplasm]

391. Prontosil diffusion extracellular to periplasm
   Prontosil [extracellular space] <-> Prontosil [periplasm]

392. Propranolol Glucuronide diffusion extracellular to periplasm
   Propranolol Glucuronide [extracellular space] <-> Propranolol Glucuronide [periplasm]

393. Propranolol diffusion extracellular to periplasm
   Propranolol [extracellular space] <-> Propranolol [periplasm]

394. L-proline diffusion extracellular to periplasm
   L-proline [extracellular space] <-> L-proline [periplasm]

395. proline transporter, periplasmatic
   Sodium [periplasm] + L-proline [periplasm] <-> Sodium [cytosol] + L-proline [cytosol]

396. Paroxetine Mii Glucuronide diffusion extracellular to periplasm
   Paroxetine Mii Glucuronide [extracellular space] <-> Paroxetine Mii Glucuronide [periplasm]

397. Paroxetine Mii diffusion extracellular to periplasm
   Paroxetine Mii [extracellular space] <-> Paroxetine Mii [periplasm]

398. Paroxetine Mi Glucuronide diffusion extracellular to periplasm
   Paroxetine Mi Glucuronide [extracellular space] <-> Paroxetine Mi Glucuronide [periplasm]

399. Paroxetine Mi diffusion extracellular to periplasm
   Paroxetine Mi [extracellular space] <-> Paroxetine Mi [periplasm]

400. Putrescine diffusion extracellular to periplasm
   Putrescine [extracellular space] <-> Putrescine [periplasm]

401. Putrescine-ABC transport, periplasmatic, EC 3.6.3.31
   ATP [cytosol] + H2O [cytosol] + Putrescine [periplasm] -> ADP [cytosol] + H+ [cytosol] + phosphate [cytosol] + Putrescine [cytosol]

402. pitavastatin-glucuronide diffusion extracellular to periplasm
   pitavastatin-glucuronide [extracellular space] <-> pitavastatin-glucuronide [periplasm]

403. pitavastatin diffusion extracellular to periplasm
   pitavastatin [extracellular space] <-> pitavastatin [periplasm]

404. pravastatin glucuronide diffusion extracellular to periplasm
   pravastatin glucuronide [extracellular space] <-> pravastatin glucuronide [periplasm]

405. pravastatin diffusion extracellular to periplasm
   pravastatin [extracellular space] <-> pravastatin [periplasm]

406. Pyridoxamine diffusion extracellular to periplasm
   Pyridoxamine [extracellular space] <-> Pyridoxamine [periplasm]

407. Transport of Pyridoxamine via Diffusion, periplasmatic
   Pyridoxamine [periplasm] <-> Pyridoxamine [cytosol]

408. Pyridoxine diffusion extracellular to periplasm
   Pyridoxine [extracellular space] <-> Pyridoxine [periplasm]

409. Transport of Pyridoxine via Diffusion, periplasmatic
   Pyridoxine [periplasm] <-> Pyridoxine [cytosol]

410. Pyridoxal diffusion extracellular to periplasm
   Pyridoxal [extracellular space] <-> Pyridoxal [periplasm]

411. Transport of Pyridoxal , periplasmatic
   Pyridoxal [periplasm] <-> Pyridoxal [cytosol]

412. Lactam N-Glucuronide Of R406 diffusion extracellular to periplasm
   Lactam N-Glucuronide Of R406 [extracellular space] <-> Lactam N-Glucuronide Of R406 [periplasm]

413. R406 diffusion extracellular to periplasm
   R406 [extracellular space] <-> R406 [periplasm]

414. Glucuronide R529 diffusion extracellular to periplasm
   Glucuronide R529 [extracellular space] <-> Glucuronide R529 [periplasm]

415. R529 diffusion extracellular to periplasm
   R529 [extracellular space] <-> R529 [periplasm]

416. R788 (Fostamatinib) diffusion extracellular to periplasm
   R788 (Fostamatinib) [extracellular space] <-> R788 (Fostamatinib) [periplasm]

417. regorafenib-N-?î?Ö-glucuronide diffusion extracellular to periplasm
   regorafenib-N-ß-glucuronide [extracellular space] <-> regorafenib-N-ß-glucuronide [periplasm]

418. Regorafenib diffusion extracellular to periplasm
   Regorafenib [extracellular space] <-> Regorafenib [periplasm]

419. Repaglinide Acyl-Beta-D-Glucuronide diffusion extracellular to periplasm
   Repaglinide Acyl-Beta-D-Glucuronide [extracellular space] <-> Repaglinide Acyl-Beta-D-Glucuronide [periplasm]

420. Repaglinide diffusion extracellular to periplasm
   Repaglinide [extracellular space] <-> Repaglinide [periplasm]

421. L-Rhamnose diffusion extracellular to periplasm
   L-Rhamnose [extracellular space] <-> L-Rhamnose [periplasm]

422. L-rhamnose transport via proton symport, periplasmatic
   H+ [periplasm] + L-Rhamnose [periplasm] <-> H+ [cytosol] + L-Rhamnose [cytosol]

423. SKF 104557 Carbamyl Glucuronide diffusion extracellular to periplasm
   SKF 104557 Carbamyl Glucuronide [extracellular space] <-> SKF 104557 Carbamyl Glucuronide [periplasm]

424. SKF 104557  (N-Despropyl Ropinirole) diffusion extracellular to periplasm
   SKF 104557 (N-Despropyl Ropinirole) [extracellular space] <-> SKF 104557 (N-Despropyl Ropinirole) [periplasm]

425. SKF 96990 Glucuronide diffusion extracellular to periplasm
   SKF 96990 Glucuronide [extracellular space] <-> SKF 96990 Glucuronide [periplasm]

426. SKF 96990 diffusion extracellular to periplasm
   SKF 96990 [extracellular space] <-> SKF 96990 [periplasm]

427. SKF 89124 Glucuronide diffusion extracellular to periplasm
   SKF 89124 Glucuronide [extracellular space] <-> SKF 89124 Glucuronide [periplasm]

428. Hydroxy Ropinirole diffusion extracellular to periplasm
   Hydroxy Ropinirole [extracellular space] <-> Hydroxy Ropinirole [periplasm]

429. rosuvastatin-glucuronide diffusion extracellular to periplasm
   rosuvastatin-glucuronide [extracellular space] <-> rosuvastatin-glucuronide [periplasm]

430. rosuvastatin diffusion extracellular to periplasm
   rosuvastatin [extracellular space] <-> rosuvastatin [periplasm]

431. R-6-Hydroxywarfarin Glucuronate diffusion extracellular to periplasm
   R-6-Hydroxywarfarin Glucuronate [extracellular space] <-> R-6-Hydroxywarfarin Glucuronate [periplasm]

432. R-6-Hydroxywarfarin diffusion extracellular to periplasm
   R-6-Hydroxywarfarin [extracellular space] <-> R-6-Hydroxywarfarin [periplasm]

433. R-7-Hydroxy Warfarin Glucuronate diffusion extracellular to periplasm
   R-7-Hydroxy Warfarin Glucuronate [extracellular space] <-> R-7-Hydroxy Warfarin Glucuronate [periplasm]

434. R-7-Hydroxywarfarin diffusion extracellular to periplasm
   R-7-Hydroxywarfarin [extracellular space] <-> R-7-Hydroxywarfarin [periplasm]

435. R-8-Hydroxywarfarin Glucuronate diffusion extracellular to periplasm
   R-8-Hydroxywarfarin Glucuronate [extracellular space] <-> R-8-Hydroxywarfarin Glucuronate [periplasm]

436. R-8-Hydroxywarfarin diffusion extracellular to periplasm
   R-8-Hydroxywarfarin [extracellular space] <-> R-8-Hydroxywarfarin [periplasm]

437. Sb-611855 (Intermediate Of M3) diffusion extracellular to periplasm
   Sb-611855 (Intermediate Of M3) [extracellular space] <-> Sb-611855 (Intermediate Of M3) [periplasm]

438. Sb_Y (Intermediate Of M4) diffusion extracellular to periplasm
   Sb_Y (Intermediate Of M4) [extracellular space] <-> Sb_Y (Intermediate Of M4) [periplasm]

439. SCH 488128 diffusion extracellular to periplasm
   SCH 488128 [extracellular space] <-> SCH 488128 [periplasm]

440. SCH 57871 Glucuronide diffusion extracellular to periplasm
   SCH 57871 Glucuronide [extracellular space] <-> SCH 57871 Glucuronide [periplasm]

441. SCH 57871 diffusion extracellular to periplasm
   SCH 57871 [extracellular space] <-> SCH 57871 [periplasm]

442. Nw 1689 Acyl Glucuronide diffusion extracellular to periplasm
   Nw 1689 Acyl Glucuronide [extracellular space] <-> Nw 1689 Acyl Glucuronide [periplasm]

443. Nw 1689 (N-Dealkylated Safinamide) diffusion extracellular to periplasm
   Nw 1689 (N-Dealkylated Safinamide) [extracellular space] <-> Nw 1689 (N-Dealkylated Safinamide) [periplasm]

444. Sulfathiazole Glucuronide diffusion extracellular to periplasm
   Sulfathiazole Glucuronide [extracellular space] <-> Sulfathiazole Glucuronide [periplasm]

445. Sulfathiazole diffusion extracellular to periplasm
   Sulfathiazole [extracellular space] <-> Sulfathiazole [periplasm]

446. simvastatin-acyl-glucuronide diffusion extracellular to periplasm
   simvastatin-acyl-glucuronide [extracellular space] <-> simvastatin-acyl-glucuronide [periplasm]

447. 2-Sulfamoylacetylphenol Glucuronide diffusion extracellular to periplasm
   2-Sulfamoylacetylphenol Glucuronide [extracellular space] <-> 2-Sulfamoylacetylphenol Glucuronide [periplasm]

448. 2-Sulfamoylacetylphenol diffusion extracellular to periplasm
   2-Sulfamoylacetylphenol [extracellular space] <-> 2-Sulfamoylacetylphenol [periplasm]

449. simvastatin dihydroxy acid form diffusion extracellular to periplasm
   simvastatin dihydroxy acid form [extracellular space] <-> simvastatin dihydroxy acid form [periplasm]

450. SN38 glucuronide diffusion extracellular to periplasm
   SN38 glucuronide [extracellular space] <-> SN38 glucuronide [periplasm]

451. SN-38 diffusion extracellular to periplasm
   SN-38 [extracellular space] <-> SN-38 [periplasm]

452. sulfate diffusion extracellular to periplasm
   sulfate [extracellular space] <-> sulfate [periplasm]

453. sulfate transport in via proton symport, periplasmatic
   H+ [periplasm] + sulfate [periplasm] <-> H+ [cytosol] + sulfate [cytosol]

454. Spermidine diffusion extracellular to periplasm
   Spermidine [extracellular space] <-> Spermidine [periplasm]

455. spermidine transport via ABC system, periplasmatic, EC 3.6.3.31
   ATP [cytosol] + H2O [cytosol] + Spermidine [periplasm] -> ADP [cytosol] + H+ [cytosol] + phosphate [cytosol] + Spermidine [cytosol]

456. Sulfinpyrazone Glucuronide diffusion extracellular to periplasm
   Sulfinpyrazone Glucuronide [extracellular space] <-> Sulfinpyrazone Glucuronide [periplasm]

457. Sulfinpyrazone Sulfone Glucuronide diffusion extracellular to periplasm
   Sulfinpyrazone Sulfone Glucuronide [extracellular space] <-> Sulfinpyrazone Sulfone Glucuronide [periplasm]

458. Sulfinpyrazone Sulfone diffusion extracellular to periplasm
   Sulfinpyrazone Sulfone [extracellular space] <-> Sulfinpyrazone Sulfone [periplasm]

459. Sulfinpyrazone diffusion extracellular to periplasm
   Sulfinpyrazone [extracellular space] <-> Sulfinpyrazone [periplasm]

460. Sorivudine diffusion extracellular to periplasm
   Sorivudine [extracellular space] <-> Sorivudine [periplasm]

461. Sorivudine transport in via proton symport, periplasmatic
   H+ [periplasm] + Sorivudine [periplasm] -> H+ [cytosol] + Sorivudine [cytosol]

462. Sitagliptin M3 (Ether Glucuronide Conjugate Of A Hydroxylated Derivative) diffusion extracellular to periplasm
   Sitagliptin M3 (Ether Glucuronide Conjugate Of A Hydroxylated Derivative) [extracellular space] <-> Sitagliptin M3 (Ether Glucuronide Conjugate Of A Hydroxylated Derivative) [periplasm]

463. Sitagliptin M4 (N-Carbomyl Glucuronide Conjugate) diffusion extracellular to periplasm
   Sitagliptin M4 (N-Carbomyl Glucuronide Conjugate) [extracellular space] <-> Sitagliptin M4 (N-Carbomyl Glucuronide Conjugate) [periplasm]

464. Sitagliptin diffusion extracellular to periplasm
   Sitagliptin [extracellular space] <-> Sitagliptin [periplasm]

465. Stachyose diffusion extracellular to periplasm
   Stachyose [extracellular space] <-> Stachyose [periplasm]

466. stachyose transport via ABC system (import), periplasmatic
   ATP [cytosol] + H2O [cytosol] + Stachyose [periplasm] -> ADP [cytosol] + H+ [cytosol] + phosphate [cytosol] + Stachyose [cytosol]

467. Succinate diffusion extracellular to periplasm
   Succinate [extracellular space] <-> Succinate [periplasm]

468. succinate transport via proton symport, periplasmatic
   H+ [periplasm] + Succinate [periplasm] <-> H+ [cytosol] + Succinate [cytosol]

469. S-4-Hydroxywarfarin Glucuronate diffusion extracellular to periplasm
   S-4-Hydroxywarfarin Glucuronate [extracellular space] <-> S-4-Hydroxywarfarin Glucuronate [periplasm]

470. S-4-Hydroxywarfarin diffusion extracellular to periplasm
   S-4-Hydroxywarfarin [extracellular space] <-> S-4-Hydroxywarfarin [periplasm]

471. S-6-Hydroxywarfarin Glucuronate diffusion extracellular to periplasm
   S-6-Hydroxywarfarin Glucuronate [extracellular space] <-> S-6-Hydroxywarfarin Glucuronate [periplasm]

472. S-6-Hydroxywarfarin diffusion extracellular to periplasm
   S-6-Hydroxywarfarin [extracellular space] <-> S-6-Hydroxywarfarin [periplasm]

473. N-(2-Methyl-3-Chlorophenyl)-Anthranilic Acid diffusion extracellular to periplasm
   N-(2-Methyl-3-Chlorophenyl)-Anthranilic Acid [extracellular space] <-> N-(2-Methyl-3-Chlorophenyl)-Anthranilic Acid [periplasm]

474. Taurine diffusion extracellular to periplasm
   Taurine [extracellular space] <-> Taurine [periplasm]

475. taurine transport via ABC system, periplasmatic, EC 3.6.3.36
   ATP [cytosol] + H2O [cytosol] + Taurine [periplasm] -> ADP [cytosol] + H+ [cytosol] + phosphate [cytosol] + Taurine [cytosol]

476. Taurocholate diffusion extracellular to periplasm
   taurocholate [extracellular space] <-> taurocholate [periplasm]

477. taurochenodeoxycholate diffusion extracellular to periplasm
   taurochenodeoxycholate [extracellular space] <-> taurochenodeoxycholate [periplasm]

478. Troglitazone Glucuronide diffusion extracellular to periplasm
   Troglitazone Glucuronide [extracellular space] <-> Troglitazone Glucuronide [periplasm]

479. Troglitazone diffusion extracellular to periplasm
   Troglitazone [extracellular space] <-> Troglitazone [periplasm]

480. thiomethyl-sulphoxide-conjugate-acetaminophen diffusion extracellular to periplasm
   thiomethyl-sulphoxide-conjugate-acetaminophen [extracellular space] <-> thiomethyl-sulphoxide-conjugate-acetaminophen [periplasm]

481. Thymidine diffusion extracellular to periplasm
   Thymidine [extracellular space] <-> Thymidine [periplasm]

482. Thymidine Transport in via Proton Symport Reversible, periplasmatic
   H+ [periplasm] + Thymidine [periplasm] <-> H+ [cytosol] + Thymidine [cytosol]

483. Tolfenamic Acid 1A diffusion extracellular to periplasm
   Tolfenamic Acid 1A [extracellular space] <-> Tolfenamic Acid 1A [periplasm]

484. Tolfenamic Acid 1B diffusion extracellular to periplasm
   Tolfenamic Acid 1B [extracellular space] <-> Tolfenamic Acid 1B [periplasm]

485. Tolfenamic Acid 1X diffusion extracellular to periplasm
   Tolfenamic Acid 1X [extracellular space] <-> Tolfenamic Acid 1X [periplasm]

486. Tolfenamic Acid 2A diffusion extracellular to periplasm
   Tolfenamic Acid 2A [extracellular space] <-> Tolfenamic Acid 2A [periplasm]

487. Tolfenamic Acid 2 diffusion extracellular to periplasm
   Tolfenamic Acid 2 [extracellular space] <-> Tolfenamic Acid 2 [periplasm]

488. Tolfenamic Acid 3 diffusion extracellular to periplasm
   Tolfenamic Acid 3 [extracellular space] <-> Tolfenamic Acid 3 [periplasm]

489. Tolfenamic Acid 4 diffusion extracellular to periplasm
   Tolfenamic Acid 4 [extracellular space] <-> Tolfenamic Acid 4 [periplasm]

490. N-(2-Hydroxymethyl-3-Chlorophenyl)-Anthranilic Acid  diffusion extracellular to periplasm
   N-(2-Hydroxymethyl-3-Chlorophenyl)-Anthranilic Acid [extracellular space] <-> N-(2-Hydroxymethyl-3-Chlorophenyl)-Anthranilic Acid [periplasm]

491. N-(2-Hydroxymethyl-3-Chloro-4-Hydroxyphenyl)-Anthranilic Acid  diffusion extracellular to periplasm
   N-(2-Hydroxymethyl-3-Chloro-4-Hydroxyphenyl)-Anthranilic Acid [extracellular space] <-> N-(2-Hydroxymethyl-3-Chloro-4-Hydroxyphenyl)-Anthranilic Acid [periplasm]

492. N-(2-Formyl-3-Chlorophenyl) Anthranilic Acid  diffusion extracellular to periplasm
   N-(2-Formyl-3-Chlorophenyl) Anthranilic Acid [extracellular space] <-> N-(2-Formyl-3-Chlorophenyl) Anthranilic Acid [periplasm]

493. Tolfenamic Acid M4A diffusion extracellular to periplasm
   Tolfenamic Acid M4A [extracellular space] <-> Tolfenamic Acid M4A [periplasm]

494. N-(2-Methyl-3- Chloro-4-Hydroxyphenyl)-Anthranilic Acid  diffusion extracellular to periplasm
   N-(2-Methyl-3- Chloro-4-Hydroxyphenyl)-Anthranilic Acid [extracellular space] <-> N-(2-Methyl-3- Chloro-4-Hydroxyphenyl)-Anthranilic Acid [periplasm]

495. Tolfenamic Acid M5A diffusion extracellular to periplasm
   Tolfenamic Acid M5A [extracellular space] <-> Tolfenamic Acid M5A [periplasm]

496. Tolfenamic Acid M5B diffusion extracellular to periplasm
   Tolfenamic Acid M5B [extracellular space] <-> Tolfenamic Acid M5B [periplasm]

497. N-(2-Methyl-3-Chloro-5-Hydroxyphenyl)-Anthranilic Acid  diffusion extracellular to periplasm
   N-(2-Methyl-3-Chloro-5-Hydroxyphenyl)-Anthranilic Acid [extracellular space] <-> N-(2-Methyl-3-Chloro-5-Hydroxyphenyl)-Anthranilic Acid [periplasm]

498. N-(2-Carboxy-3-Chlorophenyl)-Anthranilic Acid  diffusion extracellular to periplasm
   N-(2-Carboxy-3-Chlorophenyl)-Anthranilic Acid [extracellular space] <-> N-(2-Carboxy-3-Chlorophenyl)-Anthranilic Acid [periplasm]

499. N-(2-Methyl-3-Chloro-4-Metoxyphenyl)-Anthranilic Acid  diffusion extracellular to periplasm
   N-(2-Methyl-3-Chloro-4-Metoxyphenyl)-Anthranilic Acid [extracellular space] <-> N-(2-Methyl-3-Chloro-4-Metoxyphenyl)-Anthranilic Acid [periplasm]

500. Tolfenamic Acid diffusion extracellular to periplasm
   Tolfenamic Acid [extracellular space] <-> Tolfenamic Acid [periplasm]

501. Telmisartan Glucuronide diffusion extracellular to periplasm
   Telmisartan Glucuronide [extracellular space] <-> Telmisartan Glucuronide [periplasm]

502. Telmisartan diffusion extracellular to periplasm
   Telmisartan [extracellular space] <-> Telmisartan [periplasm]

503. thiomethyl-conjugate-acetaminophen diffusion extracellular to periplasm
   thiomethyl-conjugate-acetaminophen [extracellular space] <-> thiomethyl-conjugate-acetaminophen [periplasm]

504. Tolcapone N-Acetyl Amino Glucuronide diffusion extracellular to periplasm
   Tolcapone N-Acetyl Amino Glucuronide [extracellular space] <-> Tolcapone N-Acetyl Amino Glucuronide [periplasm]

505. Tolcapone N-Acetyl Amino Metabolite diffusion extracellular to periplasm
   Tolcapone N-Acetyl Amino Metabolite [extracellular space] <-> Tolcapone N-Acetyl Amino Metabolite [periplasm]

506. Tolcapone Amine Glucuronide diffusion extracellular to periplasm
   Tolcapone Amine Glucuronide [extracellular space] <-> Tolcapone Amine Glucuronide [periplasm]

507. Tolcapone Amine Derivative diffusion extracellular to periplasm
   Tolcapone Amine Derivative [extracellular space] <-> Tolcapone Amine Derivative [periplasm]

508. Tolcapone 3-Beta-D-Glucuronide diffusion extracellular to periplasm
   Tolcapone 3-Beta-D-Glucuronide [extracellular space] <-> Tolcapone 3-Beta-D-Glucuronide [periplasm]

509. Tolcapone?Ñ?è diffusion extracellular to periplasm
   Tolcapone [extracellular space] <-> Tolcapone [periplasm]

510. Tempol Hydroxylamine diffusion extracellular to periplasm
   Tempol Hydroxylamine [extracellular space] <-> Tempol Hydroxylamine [periplasm]

511. Tempol 1-O-Glucuronide And 4-O-Glucoside diffusion extracellular to periplasm
   Tempol 1-O-Glucuronide And 4-O-Glucoside [extracellular space] <-> Tempol 1-O-Glucuronide And 4-O-Glucoside [periplasm]

512. Tempol 4-O-Glucuronide diffusion extracellular to periplasm
   Tempol 4-O-Glucuronide [extracellular space] <-> Tempol 4-O-Glucuronide [periplasm]

513. Tempol 4-O-Glucoside diffusion extracellular to periplasm
   Tempol 4-O-Glucoside [extracellular space] <-> Tempol 4-O-Glucoside [periplasm]

514. thiomethyl-sulphoxide-acetaminophen-glucuronide diffusion extracellular to periplasm
   thiomethyl-sulphoxide-acetaminophen-glucuronide [extracellular space] <-> thiomethyl-sulphoxide-acetaminophen-glucuronide [periplasm]

515. Uridine diffusion extracellular to periplasm
   Uridine [extracellular space] <-> Uridine [periplasm]

516. Uridine Transport in via Proton Symport Reversible, periplasmatic
   H+ [periplasm] + Uridine [periplasm] <-> H+ [cytosol] + Uridine [cytosol]

517. L-valine diffusion extracellular to periplasm
   L-valine [extracellular space] <-> L-valine [periplasm]

518. L-valine reversible transport via proton symport, periplasmatic
   H+ [periplasm] + L-valine [periplasm] <-> H+ [cytosol] + L-valine [cytosol]

519. Xanthine diffusion extracellular to periplasm
   Xanthine [extracellular space] <-> Xanthine [periplasm]

520. xanthine transport in via proton symport, periplasmatic
   H+ [periplasm] + Xanthine [periplasm] -> H+ [cytosol] + Xanthine [cytosol]

521. aldehydo-D-xylose diffusion extracellular to periplasm
   aldehydo-D-xylose [extracellular space] <-> aldehydo-D-xylose [periplasm]

522. D-Xylose Reversible Transport, periplasmatic
   aldehydo-D-xylose [periplasm] <-> aldehydo-D-xylose [cytosol]

523. Zinc diffusion extracellular to periplasm
   Zinc [extracellular space] <-> Zinc [periplasm]

524. zinc transport via ABC system, periplasmatic, EC 3.6.3.5
   ATP [cytosol] + H2O [cytosol] + Zinc [periplasm] -> ADP [cytosol] + H+ [cytosol] + phosphate [cytosol] + Zinc [cytosol]